Cardiolipin Biosynthesis CL(20:4(5Z,8Z,11Z,14Z)/20:2(11Z,14Z)/22:5(4Z,7Z,10Z,13Z,16Z)/20:2(11Z,14Z)) (SMP0330111)

Organism: Mus musculus
Category: Metabolite Pathway / Metabolic

Summary
Cardiolipin (CL) is an important component of the inner mitochondrial membrane where it constitutes about 20% of the total lipid composition. It is essential for the optimal function of numerous enzymes that are involved in mitochondrial energy metabolism (Wikipedia). Cardiolipin biosynthesis occurs mainly in the mitochondria, but there also exists an alternative synthesis route for CDP-diacylglycerol that takes place in the endoplasmic reticulum. This second route may supplement this pathway. All membrane-localized enzymes are coloured dark green in the image. First, dihydroxyacetone phosphate (or glycerone phosphate) from glycolysis is used by the cytosolic enzyme glycerol-3-phosphate dehydrogenase [NAD(+)] to synthesize sn-glycerol 3-phosphate. Second, the mitochondrial outer membrane enzyme glycerol-3-phosphate acyltransferase esterifies an acyl-group to the sn-1 position of sn-glycerol 3-phosphate to form 1-acyl-sn-glycerol 3-phosphate (lysophosphatidic acid or LPA). Third, the enzyme 1-acyl-sn-glycerol-3-phosphate acyltransferase converts LPA into phosphatidic acid (PA or 1,2-diacyl-sn-glycerol 3-phosphate) by esterifying an acyl-group to the sn-2 position of the glycerol backbone. PA is then transferred to the inner mitochondrial membrane to continue cardiolipin synthesis. Fourth, magnesium-dependent phosphatidate cytidylyltransferase catalyzes the conversion of PA into CDP-diacylglycerol. Fifth, CDP-diacylglycerol--glycerol-3-phosphate 3-phosphatidyltransferase synthesizes phosphatidylglycerophosphate (PGP). Sixth, phosphatidylglycerophosphatase and protein-tyrosine phosphatase dephosphorylates PGP to form phosphatidylglycerol (PG). Last, cardiolipin synthase catalyzes the synthesis of cardiolipin by transferring a phosphatidyl group from a second CDP-diacylglycerol to PG. It requires a divalent metal cation cofactor.

References
PMID 3027100, PMID 3755721, PMID 3015943, PMID 1721057, PMID 16682971, PMID 16141072